One subsystem of Lactobacillus taiwanensis DSM 21401 (Tjmoutinho/Lactobacillus), a genome-scale metabolic model of Lactobacillus taiwanensis DSM 21401: 32 reactions and 25 genes.
The model file names no subsystems; reactions are grouped by the subsystem or pathway that their identifiers have in BiGG, VMH, KEGG or MetaCyc, so a group may be only a fragment of its pathway.

1. ATP phosphohydrolase (protein-secreting), EC 3.6.1.15, 3.6.1.3, 3.6.1.5
   H2O + ATP → ADP + Phosphate + H+  (cytosol)
   Genes: 1423809_._3_._peg_._1448

2. guanosine-3',5'-bis(diphosphate) 3'-diphosphohydrolase, EC 3.1.7.2
   H2O + Guanosine 3',5'-bis(diphosphate) → PPi + GDP  (cytosol)
   Genes: 1423809_._3_._peg_._749

3. ATP:AMP phosphotransferase, EC 2.7.4.3
   ATP + AMP + H+ ⇌ 2 ADP  (cytosol)
   Genes: 1423809_._3_._peg_._524

4. 2'-Deoxyguanosine 5'-triphosphate:oxydized-thioredoxin 2'-oxidoreductase, EC 1.17.4.2
   GTP + trdrd → H2O + dGTP + trdox  (cytosol)
   Genes: 1423809_._3_._peg_._713

5. ATP:deoxyguanosine 5'-phosphotransferase, EC 2.7.1.113
   ATP + Deoxyguanosine ⇌ ADP + H+ + dGMP  (cytosol)
   Genes: ((1423809_._3_._peg_._1854 or 1423809_._3_._peg_._1855) and (1423809_._3_._peg_._1854 or 1423809_._3_._peg_._1855)) or (1423809_._3_._peg_._1854 or 1423809_._3_._peg_._1855)

6. ATP:(d)GMP phosphotransferase, EC 2.7.4.12, 2.7.4.8
   ATP + H+ + dGMP ⇌ ADP + dGDP  (cytosol)
   Genes: 1423809_._3_._peg_._151 or 1423809_._3_._peg_._151

7. Adenosine ribohydrolase, EC 3.2.2.1, 3.2.2.7, 3.2.2.8
   H2O + Adenosine ⇌ D-Ribose + Adenine  (cytosol)
   Genes: 1423809_._3_._peg_._1055

8. Xanthosine ribohydrolase, EC 3.2.2.1, 3.2.2.8
   H2O + Xanthosine ⇌ D-Ribose + XAN  (cytosol)
   Genes: 1423809_._3_._peg_._1055

9. Inosine ribohydrolase, EC 3.2.2.1, 3.2.2.2, 3.2.2.8
   H2O + Inosine ⇌ D-Ribose + HYXN  (cytosol)
   Genes: 1423809_._3_._peg_._1055

10. Guanosine ribohydrolase, EC 3.2.2.1, 3.2.2.8
   H2O + Guanosine ⇌ D-Ribose + Guanine  (cytosol)
   Genes: 1423809_._3_._peg_._1055

11. GMP:diphosphate 5-phospho-alpha-D-ribosyltransferase, EC 2.4.2.22, 2.4.2.7, 2.4.2.8
   PRPP + Guanine → PPi + H+ + GMP  (cytosol)
   Genes: 1423809_._3_._peg_._1703 or 1423809_._3_._peg_._214

12. inosine-5'-phosphate:NADP+ oxidoreductase (aminating), EC 1.6.6.8, 1.7.1.7
   NADPH + 2 H+ + GMP → NADP + NH3 + IMP  (cytosol)
   Genes: 1423809_._3_._peg_._56

13. IMP:L-aspartate ligase (GDP-forming), EC 6.3.4.4
   GTP + L-Aspartate + IMP → Phosphate + GDP + 2 H+ + Adenylosuccinate  (cytosol)
   Genes: 1423809_._3_._peg_._57

14. N6-(1,2-dicarboxyethyl)AMP AMP-lyase (fumarate-forming), EC 4.3.2.2
   Adenylosuccinate ⇌ AMP + Fumarate  (cytosol)
   Genes: 1423809_._3_._peg_._58 or 1423809_._3_._peg_._58

15. 1-(5'-Phosphoribosyl)-5-amino-4-(N-succinocarboxamide)-imidazole AMP-lyase, EC 4.3.2.2
   SAICAR ⇌ H+ + Fumarate + AICAR  (cytosol)
   Genes: 1423809_._3_._peg_._58 or 1423809_._3_._peg_._58

16. IMP:NAD+ oxidoreductase, EC 1.1.1.205
   H2O + NAD + IMP ⇌ NADH + H+ + XMP  (cytosol)
   Genes: 1423809_._3_._peg_._476

17. ATP:GMP phosphotransferase, EC 2.7.4.8
   ATP + H+ + GMP ⇌ ADP + GDP  (cytosol)
   Genes: 1423809_._3_._peg_._151 or 1423809_._3_._peg_._151

18. IMP:diphosphate phospho-D-ribosyltransferase, EC 2.4.2.8
   PRPP + HYXN → PPi + H+ + IMP  (cytosol)
   Genes: 1423809_._3_._peg_._1703 or 1423809_._3_._peg_._214

19. XMP:pyrophosphate phosphoribosyltransferase, EC 2.4.2.22, 2.4.2.8
   PRPP + XAN → PPi + H+ + XMP  (cytosol)
   Genes: (1423809_._3_._peg_._1703 or 1423809_._3_._peg_._214) or 1423809_._3_._peg_._608

20. AMP:diphosphate phospho-D-ribosyltransferase, EC 2.4.2.7, 2.4.2.8
   PRPP + Adenine → PPi + AMP + H+  (cytosol)
   Genes: 1423809_._3_._peg_._434

21. ADPribose ribophosphohydrolase, EC 3.6.1.-, 3.6.1.13, 3.6.1.21
   H2O + ADPribose → AMP + 2 H+ + ribose-5-phosphate  (cytosol)
   Genes: 1423809_._3_._peg_._1151 or 1423809_._3_._peg_._842 or 1423809_._3_._peg_._971

22. ATP:deoxyadenosine 5'-phosphotransferase, EC 2.7.1.76
   ATP + Deoxyadenosine ⇌ ADP + H+ + dAMP  (cytosol)
   Genes: (1423809_._3_._peg_._1854 or 1423809_._3_._peg_._1855) and (1423809_._3_._peg_._1854 or 1423809_._3_._peg_._1855)

23. ATP:dAMP phosphotransferase, EC 2.7.4.11, 2.7.4.3
   ATP + H+ + dAMP ⇌ ADP + dADP  (cytosol)
   Genes: 1423809_._3_._peg_._524

24. 2'-Deoxyadenosine 5'-diphosphate:oxidized-thioredoxin 2'-oxidoreductase, EC 1.17.4.1
   ADP + trdrd → H2O + dADP + trdox  (cytosol)
   Genes: 1423809_._3_._peg_._1471

25. ATP:GTP 3'-diphosphotransferase, EC 2.7.6.5
   ATP + GTP ⇌ AMP + 2 H+ + Guanosine 5'-triphosphate,3'-diphosphate  (cytosol)
   Genes: 1423809_._3_._peg_._749 or (1423809_._3_._peg_._1367 or 1423809_._3_._peg_._198)

26. 2',3'-Cyclic AMP 3'-nucleotidohydrolase, EC 3.1.4.16
   H2O + 2',3'-Cyclic AMP → H+ + 3'-AMP  (cytosol)
   Genes: 1423809_._3_._peg_._1047

27. 2',3'-Cyclic GMP 3'-nucleotidohydrolase, EC 3.1.4.16
   H2O + 2',3'-Cyclic GMP → H+ + Gp  (cytosol)
   Genes: 1423809_._3_._peg_._1047

28. ATP:adenosine 5'-phosphotransferase, EC 2.7.1.20, 2.7.1.74
   ATP + Adenosine ⇌ ADP + AMP + H+  (cytosol)
   Genes: 1423809_._3_._peg_._327

29. 2'-Deoxyguanosine 5'-diphosphate:oxidized-thioredoxin 2'-oxidoreductase, EC 1.17.4.1
   GDP + trdrd → H2O + dGDP + trdox  (cytosol)
   Genes: 1423809_._3_._peg_._1471

30. 5-Hydroxyisourate amidohydrolase, EC 3.5.2.17
   H2O + 5-Hydroxyisourate → H+ + 5-Hydroxy-2-oxo-4-ureido-2,5-dihydro-1H-imidazole-5-carboxylate  (cytosol)
   Genes: 1423809_._3_._peg_._795

31. rxn04457
   5-Hydroxy-2-oxo-4-ureido-2,5-dihydro-1H-imidazole-5-carboxylate → CO2 + (R)-Allantoin  (cytosol)

32. 2'-Deoxyadenosine 5'-triphosphate:oxydized-thioredoxin 2'-oxidoreductase, EC 1.17.4.2
   ATP + trdrd → H2O + dATP + trdox  (cytosol)
   Genes: 1423809_._3_._peg_._713

Genes: 1423809_._3_._peg_._1703, 1423809_._3_._peg_._214, 1423809_._3_._peg_._1448, 1423809_._3_._peg_._58, 1423809_._3_._peg_._749, 1423809_._3_._peg_._56, 1423809_._3_._peg_._524, 1423809_._3_._peg_._713, 1423809_._3_._peg_._1854, 1423809_._3_._peg_._1855, 1423809_._3_._peg_._1055, 1423809_._3_._peg_._434, 1423809_._3_._peg_._57, 1423809_._3_._peg_._151, 1423809_._3_._peg_._608, 1423809_._3_._peg_._1151, 1423809_._3_._peg_._842, 1423809_._3_._peg_._971, 1423809_._3_._peg_._1471, 1423809_._3_._peg_._1367, 1423809_._3_._peg_._198, 1423809_._3_._peg_._1047, 1423809_._3_._peg_._476, 1423809_._3_._peg_._327, 1423809_._3_._peg_._795

Subsystem: Purine metabolism